One subsystem of Caulo_base (Unsaif/metabolic_modelling_advancements), a genome-scale metabolic model of an organism or community that the file does not name: 3 reactions and 2 genes.
The model file names no subsystems; reactions are grouped by the subsystem or pathway that their identifiers have in BiGG, VMH, KEGG or MetaCyc, so a group may be only a fragment of its pathway.

reaction | equation | compartment | EC | gene rule | PMID
Dihydroneopterin aldolase | Dihydroneopterin → Glycolaldehyde + 2 Amino 4 hydroxy 6 hydroxymethyl 7 8 dihydropteridine | cytosol | - | - | -
Dihydropteroate synthase | 4-Aminobenzoate + 2 Amino 4 hydroxy 6 hydroxymethyl 7 8 dihydropteridine → Dihydropteroate + H2O | cytosol | - | YP_002518704.1 | -
PABB | Chorismate + Ammonium → 4-amino-4-deoxychorismate + H2O | cytosol | 2.6.1.85 | YP_002518421.1 | -

Subsystem: Folate biosynthesis